One subsystem of BPE_RA3 (Devlin-Moyer/macaw), a genome-scale metabolic model of an organism or community that the file does not name: 12 reactions and 27 genes.

1. (R)-Malate:NAD+ oxidoreductase (decarboxylating), EC 1.1.1.83
   NAD+ + (R)-Malate <-> NADH + CO2 + Pyruvate + H+  (system)
   Genes: BP2291

2. Maleate cis-trans-isomerase, EC 5.2.1.1
   Maleic acid <-> Fumarate  (system)
   Genes: BP0579 or BP1955

3. butanoyl-CoA:phosphate butanoyltransferase, EC 2.3.1.19
   Orthophosphate + Butanoyl-CoA <-> CoA + Butanoylphosphate  (system)
   Genes: BP1004

4. butanoyl-CoA:acetate CoA-transferase, EC 2.8.3.8
   Acetate + Butanoyl-CoA <-> Acetyl-CoA + Butanoic acid  (system)
   Genes: BP2400

5. (R)-Acetoin:NAD+ oxidoreductase, EC 1.1.1.303
   NADH + H+ + Diacetyl -> NAD+ + (R)-Acetoin  (system)
   Genes: BP2554 or BP2854 or BP0772 or BP1128 or BP2841 or BP1785 or BP1672 or BP0859 or BP0229 or BP1923 or BP1668 or BP1163 or BP0464 or BP2454 or BP0466 or BP1645 or BP1581

6. (R,R)-Butane-2,3-diol:NAD+ oxidoreductase, EC 1.1.1.4
   NAD+ + (R,R)-Butane-2,3-diol <-> NADH + H+ + (R)-Acetoin  (system)
   Genes: BP2554 or BP2854 or BP0772 or BP1128 or BP2841 or BP1785 or BP1672 or BP0859 or BP0229 or BP1923 or BP1668 or BP1163 or BP0464 or BP2454 or BP0466 or BP1645 or BP1581

7. meso-2,3-butanediol:NAD+ oxidoreductase [(R)-acetoin forming], EC 1.1.1.-
   NAD+ + meso-2,3-Butanediol <-> NADH + H+ + (R)-Acetoin  (system)
   Genes: BP2554 or BP2854 or BP0772 or BP1128 or BP2841 or BP1785 or BP1672 or BP0859 or BP0229 or BP1923 or BP1668 or BP1163 or BP0464 or BP1222 or BP2454 or BP0466 or BP1645 or BP1581 or BP2726

8. (S,S)-Butane-2,3-diol:NAD+ oxidoreductase, EC 1.1.1.76
   NAD+ + (S,S)-Butane-2,3-diol <-> NADH + H+ + (S)-Acetoin  (system)
   Genes: BP2554 or BP2854 or BP0772 or BP1128 or BP2841 or BP1785 or BP1672 or BP0859 or BP0229 or BP1923 or BP1668 or BP1163 or BP0464 or BP1222 or BP2454 or BP0466 or BP1645 or BP1581 or BP2726

9. R04254, EC 2.3.1.-
   n C03561 <-> Poly-beta-hydroxybutyrate + n C00010  (system)
   Genes: BP1149

10. rxn06858, EC 3.1.1.75
   H2O + Poly-beta-hydroxybutyrate <-> (R)-3-((R)-3-Hydroxybutanoyloxy)butanoate + Poly[(R)-3-hydroxybutanoate]x  (system)
   Genes: BP3580

11. (S)-acetoin:NAD+ oxidoreductase, EC 1.1.1.304
   NADH + H+ + Diacetyl -> NAD+ + (S)-Acetoin  (system)
   Genes: BP2554 or BP2854 or BP0772 or BP1128 or BP2841 or BP1785 or BP1672 or BP0859 or BP0229 or BP1923 or BP1668 or BP1163 or BP0464 or BP1222 or BP2454 or BP0466 or BP1645 or BP1581 or BP2726

12. succinate-semialdehyde:NADP+ oxidoreductase (CoA-acylating), EC 1.2.1.76
   NADPH + H+ + Succinyl-CoA <-> NADP+ + CoA + Succinate semialdehyde  (system)
   Genes: BP0919

Subsystem: Butanoate metabolism